One subsystem of AGORA2 Ruminococcaceae nov ERR1022451, a genome-scale metabolic model of Ruminococcaceae nov ERR1022451, version 2.01: 6 reactions and 4 genes.

- Maltose + maltotriose -> D-glucose + Maltotetraose in the cytosol. Amylomaltase (maltotriose) (EC 2.4.1.25), encoded by ERR1022451.contigs.RAST.CDS.1685.
- Maltose + Maltotetraose -> D-glucose + maltopentaose in the cytosol. Amylomaltase (maltotetraose) (EC 2.4.1.25), encoded by ERR1022451.contigs.RAST.CDS.1685.
- Maltose + maltopentaose -> D-glucose + Maltohexaose in the cytosol. Amylomaltase (maltopentaose) (EC 2.4.1.25), encoded by ERR1022451.contigs.RAST.CDS.1685.
- Maltose + Maltohexaose -> D-glucose + maltoheptaose in the cytosol. Amylomaltase (maltohexaose) (EC 2.4.1.25), encoded by ERR1022451.contigs.RAST.CDS.1685.
- ADP alpha-D-glucoside(2-) -> ADP + Glycogen + proton in the cytosol. glycogen synthase (ADPGlc) (EC 2.4.1.21), encoded by ERR1022451.contigs.RAST.CDS.286.
- Glycogen + hydrogenphosphate -> D-Glucose 1-phosphate in the cytosol. glycogen phosphorylase, encoded by ERR1022451.contigs.RAST.CDS.284 or ERR1022451.contigs.RAST.CDS.97.

Genes: ERR1022451.contigs.RAST.CDS.1685, ERR1022451.contigs.RAST.CDS.284, ERR1022451.contigs.RAST.CDS.97, ERR1022451.contigs.RAST.CDS.286

Subsystem: Starch and sucrose metabolism